Lactobacillus capillatus DSM 19910 (Tjmoutinho/Lactobacillus): Glyoxylate and dicarboxylate metabolism
Organism: Liquorilactobacillus capillatus DSM 19910
3 reactions and 2 genes.
The model file names no subsystems; reactions are grouped by the subsystem or pathway that their identifiers have in BiGG, VMH, KEGG or MetaCyc, so a group may be only a fragment of its pathway.

- NAD + Glycerate ⇌ NADH + H+ + Tartronate semialdehyde in the cytosol. (R)-Glycerate:NAD+ oxidoreductase (EC 1.1.1.60), encoded by 1423731_._3_._peg_._844 or 1423731_._3_._peg_._844.
- NADP + Glycerate ⇌ NADPH + H+ + Tartronate semialdehyde in the cytosol. (R)-Glycerate:NADP+ oxidoreductase (EC 1.1.1.60), encoded by 1423731_._3_._peg_._844 or 1423731_._3_._peg_._844.
- NAD + Glycine + Tetrahydrofolate ⇌ NADH + CO2 + NH3 + 5-10-Methylenetetrahydrofolate in the cytosol. glycine synthase (EC 1.4.4.2, 1.8.1.4, 2.1.2.10), encoded by 1423731_._3_._peg_._174.

Genes: 1423731_._3_._peg_._844, 1423731_._3_._peg_._174